Murein Recycling in an organism or community that the file does not name
Subsystem of NT5026 (franciscozorrilla/melanie_screen_GEMs), a genome-scale metabolic model of an organism or community that the file does not name. It holds 28 reactions and 12 genes.
The model file names no subsystems; reactions are grouped by the subsystem or pathway that their identifiers have in BiGG, VMH, KEGG or MetaCyc, so a group may be only a fragment of its pathway.

1. D-alanine-D-alanine dipeptidase, EC 3.4.13.22
   D-Alanyl-D-alanine + H2O -> 2 D-Alanine  (cytosol)
   Genes: NZ_CP022464_2_3015

2. L-alanyl-gamma-L-glutamate peptidase, EC 3.4.13.18
   L-alanine-L-glutamate + H2O -> L-Alanine + L-Glutamate  (cytosol)
   Genes: NZ_CP022464_2_1677 or NZ_CP022464_2_4494

3. Murein D,D-endopeptidase (murein4px4px4p) (periplasm)
   H2O + Three disacharide linked murein units (tetrapeptide crosslinked tetrapeptide (A2pm->D-ala) & tetrapeptide corsslinked tetrapeptide (A2pm->D-ala)) (middle of chain) -> Three disacharide linked murein units (tetrapeptide crosslinked tetrapeptide (A2pm->D-ala), one uncrosslinked tetrapaptide) (middle of chain)  (periplasm)

4. Murein lytic transglycosylase (murein4px4p4p) (periplasm)
   Three disacharide linked murein units (tetrapeptide crosslinked tetrapeptide (A2pm->D-ala), one uncrosslinked tetrapaptide) (middle of chain) -> N-Acetyl-D-glucosamine(anhydrous)N-Acetylmuramyl-tetrapeptide + Two disacharide linked murein units, tetrapeptide corsslinked tetrapeptide (A2pm->D-ala) (middle of chain)  (periplasm)

5. N-Acetyl-D-glucosamine(anhydrous)N-Acetylmuramyl-tetrapeptide amidase (periplasm)
   N-Acetyl-D-glucosamine(anhydrous)N-Acetylmuramyl-tetrapeptide + H2O -> L-alanine-D-glutamate-meso-2,6-diaminoheptanedioate-D-alanine + N-Acetyl-D-glucosamine(anhydrous)N-Acetylmuramic acid  (periplasm)
   Genes: NZ_CP022464_2_279

6. Tetrapeptide (LalaDgluMdapDala) transport via ABC system (periplasm)
   ATP [cytosol] + H2O [cytosol] + L-alanine-D-glutamate-meso-2,6-diaminoheptanedioate-D-alanine [periplasm] -> L-alanine-D-glutamate-meso-2,6-diaminoheptanedioate-D-alanine [cytosol] + ADP [cytosol] + H+ [cytosol] + Phosphate [cytosol]
   Genes: (NZ_CP022464_2_2165 and NZ_CP022464_2_610 and NZ_CP022464_2_968) or (NZ_CP022464_2_1000 and NZ_CP022464_2_2165 and NZ_CP022464_2_610 and NZ_CP022464_2_965) or (NZ_CP022464_2_2165 and NZ_CP022464_2_610 and NZ_CP022464_2_965 and NZ_CP022464_2_968)

7. Tetrapeptide L,D-carboxypeptidase
   L-alanine-D-glutamate-meso-2,6-diaminoheptanedioate-D-alanine + H2O -> L-alanine-D-glutamate-meso-2,6-diaminoheptanedioate + D-Alanine  (cytosol)
   Genes: NZ_CP022464_2_970

8. UDP-N-acetylmuramate:L-alanyl-gamma-D-glutamyl-meso-diaminopimelate ligase
   L-alanine-D-glutamate-meso-2,6-diaminoheptanedioate + ATP + UDP-N-acetylmuramate -> ADP + H+ + Phosphate + UDP-N-acetylmuramoyl-L-alanyl-D-gamma-glutamyl-meso-2,6-diaminopimelate  (cytosol)

9. UDP-N-acetylmuramate:L-alanyl-gamma-D-glutamyl-meso-diaminopimelate-D-alanine ligase
   L-alanine-D-glutamate-meso-2,6-diaminoheptanedioate-D-alanine + ATP + UDP-N-acetylmuramate -> ADP + H+ + Phosphate + UDP-N-acetylmuramoyl-L-alanyl-D-gamma-glutamyl-meso-2,6-diaminopimelate-D-alanine  (cytosol)

10. UDP-N-acetylmuramoyl-L-alanyl-D-gamma-glutamyl-meso-2,6-diaminopimelate-D-alanine L,D-carboxypeptidase
   H2O + UDP-N-acetylmuramoyl-L-alanyl-D-gamma-glutamyl-meso-2,6-diaminopimelate-D-alanine -> D-Alanine + UDP-N-acetylmuramoyl-L-alanyl-D-gamma-glutamyl-meso-2,6-diaminopimelate  (cytosol)
   Genes: NZ_CP022464_2_970

11. GlcNAc-anhMurNAc tetrapeptide transport in via proton symport (periplasm)
   N-Acetyl-D-glucosamine(anhydrous)N-Acetylmuramyl-tetrapeptide [periplasm] + H+ [periplasm] -> N-Acetyl-D-glucosamine(anhydrous)N-Acetylmuramyl-tetrapeptide [cytosol] + H+ [cytosol]

12. N-Acetyl-D-glucosamine(anhydrous)N-Acetylmuramyl-tetrapeptide amidase
   N-Acetyl-D-glucosamine(anhydrous)N-Acetylmuramyl-tetrapeptide + H2O -> L-alanine-D-glutamate-meso-2,6-diaminoheptanedioate-D-alanine + N-Acetyl-D-glucosamine(anhydrous)N-Acetylmuramic acid  (cytosol)
   Genes: NZ_CP022464_2_279

13. N-Acetyl-D-glucosamine(anhydrous)N-Acetylmuramyl beta -1,4-N-acetylglucosaminidase
   N-Acetyl-D-glucosamine(anhydrous)N-Acetylmuramic acid + H2O -> N-Acetyl-D-glucosamine + 1,6-anhydrous-N-Acetylmuramate  (cytosol)
   Genes: NZ_CP022464_2_1034

14. N-acetylglucosamine kinase, EC 2.7.1.59
   N-Acetyl-D-glucosamine + ATP -> N-Acetyl-D-glucosamine 6-phosphate + ADP + H+  (cytosol)

15. 1,6-anhydrous-N-Acetylmuramate kinase
   1,6-anhydrous-N-Acetylmuramate + ATP + H2O -> N-acetylmuramate 6-phosphate + ADP + H+  (cytosol)

16. N-Acetyl-D-glucosamine(anhydrous)N-Acetylmuramyl-tetrapeptide L,D-carboxypeptidase
   N-Acetyl-D-glucosamine(anhydrous)N-Acetylmuramyl-tetrapeptide + H2O -> D-Alanine + N-Acetyl-D-glucosamine(anhydrous)N-Acetylmuramyl-tripeptide  (cytosol)
   Genes: NZ_CP022464_2_970

17. N-Acetyl-D-glucosamine(anhydrous)N-Acetylmuramyl-tripeptide amidase
   N-Acetyl-D-glucosamine(anhydrous)N-Acetylmuramyl-tripeptide + H2O -> L-alanine-D-glutamate-meso-2,6-diaminoheptanedioate + N-Acetyl-D-glucosamine(anhydrous)N-Acetylmuramic acid  (cytosol)
   Genes: NZ_CP022464_2_279

18. N-Acetyl-D-glucosamine(anhydrous)N-Acetylmuramyl-tripeptide beta -1,4-N-acetylglucosaminidase
   N-Acetyl-D-glucosamine(anhydrous)N-Acetylmuramyl-tripeptide + H2O -> N-Acetyl-D-glucosamine + 1,6-anhydrous-N-Acetylmuramyl-tripeptide  (cytosol)
   Genes: NZ_CP022464_2_1034

19. Anhydrous-N-Acetylmuramyl-tripeptide amidase
   1,6-anhydrous-N-Acetylmuramyl-tripeptide + H2O -> L-alanine-D-glutamate-meso-2,6-diaminoheptanedioate + 1,6-anhydrous-N-Acetylmuramate  (cytosol)
   Genes: NZ_CP022464_2_279

20. N-Acetyl-D-glucosamine(anhydrous)N-Acetylmuramyl-tetrapeptide beta -1,4-N-acetylglucosaminidase
   N-Acetyl-D-glucosamine(anhydrous)N-Acetylmuramyl-tetrapeptide + H2O -> N-Acetyl-D-glucosamine + 1,6-anhydrous-N-Acetylmuramyl-tetrapeptide  (cytosol)
   Genes: NZ_CP022464_2_1034

21. Anhydrous-N-Acetylmuramyl-tetrapeptide amidase
   1,6-anhydrous-N-Acetylmuramyl-tetrapeptide + H2O -> L-alanine-D-glutamate-meso-2,6-diaminoheptanedioate-D-alanine + 1,6-anhydrous-N-Acetylmuramate  (cytosol)
   Genes: NZ_CP022464_2_279

22. Anhydrous-N-Acetylmuramyl-tetrapeptide L,D-carboxypeptidase
   1,6-anhydrous-N-Acetylmuramyl-tetrapeptide + H2O -> D-Alanine + 1,6-anhydrous-N-Acetylmuramyl-tripeptide  (cytosol)
   Genes: NZ_CP022464_2_970

23. Murein D,D-endopeptidase (murein4px4p) (periplasm)
   H2O + Two disacharide linked murein units, tetrapeptide corsslinked tetrapeptide (A2pm->D-ala) (middle of chain) -> Two linked disacharide tetrapeptide murein units (uncrosslinked, middle of chain)  (periplasm)

24. Murein L,D-endopeptidase (murein5px3p) (periplasm)
   H2O + Two disacharide linked murein units, pentapeptide corsslinked tripeptide (A2pm->A2pm) (middle of chain) -> Two linked disacharide pentapeptide and tripeptide murein units (uncrosslinked, middle of chain)  (periplasm)
   Genes: NZ_CP022464_2_2177

25. Murein lytic transglycosylase (murein4p3p) (periplasm)
   Two linked disacharide tetrapeptide and tripeptide murein units (uncrosslinked, middle of chain) -> N-Acetyl-D-glucosamine(anhydrous)N-Acetylmuramyl-tripeptide + N-Acetyl-D-glucosamine(anhydrous)N-Acetylmuramyl-tetrapeptide  (periplasm)

26. N-Acetyl-D-glucosamine(anhydrous)N-Acetylmuramyl-tripeptide amidase (periplasm)
   N-Acetyl-D-glucosamine(anhydrous)N-Acetylmuramyl-tripeptide + H2O -> L-alanine-D-glutamate-meso-2,6-diaminoheptanedioate + N-Acetyl-D-glucosamine(anhydrous)N-Acetylmuramic acid  (periplasm)
   Genes: NZ_CP022464_2_279

27. Tripeptide (LalaDgluMdap) transport via ABC system (periplasm)
   ATP [cytosol] + H2O [cytosol] + L-alanine-D-glutamate-meso-2,6-diaminoheptanedioate [periplasm] -> L-alanine-D-glutamate-meso-2,6-diaminoheptanedioate [cytosol] + ADP [cytosol] + H+ [cytosol] + Phosphate [cytosol]
   Genes: (NZ_CP022464_2_2165 and NZ_CP022464_2_610 and NZ_CP022464_2_968) or (NZ_CP022464_2_1000 and NZ_CP022464_2_2165 and NZ_CP022464_2_610 and NZ_CP022464_2_965) or (NZ_CP022464_2_2165 and NZ_CP022464_2_610 and NZ_CP022464_2_965 and NZ_CP022464_2_968)

28. GlcNAc-anhMurNAc tripeptide transport in via proton symport (periplasm)
   N-Acetyl-D-glucosamine(anhydrous)N-Acetylmuramyl-tripeptide [periplasm] + H+ [periplasm] -> N-Acetyl-D-glucosamine(anhydrous)N-Acetylmuramyl-tripeptide [cytosol] + H+ [cytosol]